A KEGG organism pathway
Organism: Silvanigrella aquatica (Prokaryotes > Bacteria > Bdellovibrionota > Silvanigrella) (part 1 of 2)
Projected from a reference pathway through KEGG orthologs, so not all of it need apply to this organism.

Reaction sequence 1
Step 1: L-Aspartate <=> 4-Phospho-L-aspartate. ATP + L-Aspartate <=> ADP + 4-Phospho-L-aspartate (R00480, EC 2.7.2.4). Catalysed by aspartate kinase: AXG55_12160, AXG55_12405; bifunctional aspartokinase / homoserine dehydrogenase 1: AXG55_07200.
Step 2: 4-Phospho-L-aspartate <=> L-Aspartate 4-semialdehyde. L-Aspartate 4-semialdehyde + Orthophosphate + NADP+ <=> 4-Phospho-L-aspartate + NADPH + H+ (R02291, EC 1.2.1.11). Catalysed by aspartate-semialdehyde dehydrogenase: AXG55_09465.
Step 3: L-Aspartate 4-semialdehyde <=> (2S,4S)-4-Hydroxy-2,3,4,5-tetrahydrodipicolinate. L-Aspartate 4-semialdehyde + Pyruvate <=> (2S,4S)-4-Hydroxy-2,3,4,5-tetrahydrodipicolinate + H2O (R10147, EC 4.3.3.7). Catalysed by 4-hydroxy-tetrahydrodipicolinate synthase: AXG55_10515.
Step 4: (2S,4S)-4-Hydroxy-2,3,4,5-tetrahydrodipicolinate <=> 2,3,4,5-Tetrahydrodipicolinate. 2,3,4,5-Tetrahydrodipicolinate + NAD+ + H2O <=> (2S,4S)-4-Hydroxy-2,3,4,5-tetrahydrodipicolinate + NADH + H+ (R04198, EC 1.17.1.8). Catalysed by 4-hydroxy-tetrahydrodipicolinate reductase: AXG55_11695. Alternatively: 2,3,4,5-Tetrahydrodipicolinate + NADP+ + H2O <=> (2S,4S)-4-Hydroxy-2,3,4,5-tetrahydrodipicolinate + NADPH + H+ (R04199, EC 1.17.1.8). Catalysed by 4-hydroxy-tetrahydrodipicolinate reductase: AXG55_11695.
Step 5: 2,3,4,5-Tetrahydrodipicolinate <=> LL-2,6-Diaminoheptanedioate. LL-2,6-Diaminoheptanedioate + 2-Oxoglutarate <=> 2,3,4,5-Tetrahydrodipicolinate + L-Glutamate + H2O (R07613, EC 2.6.1.83). Catalysed by LL-diaminopimelate aminotransferase: AXG55_07505.
Step 6: LL-2,6-Diaminoheptanedioate <=> meso-2,6-Diaminoheptanedioate (R02735, EC 5.1.1.7). Catalysed by diaminopimelate epimerase: AXG55_08355.
Step 7: meso-2,6-Diaminoheptanedioate <=> L-Lysine. meso-2,6-Diaminoheptanedioate <=> L-Lysine + CO2 (R00451, EC 4.1.1.20). Catalysed by diaminopimelate decarboxylase: AXG55_06700.

Reaction sequence 2
Step 1: L-Aspartate <=> 4-Phospho-L-aspartate. Reaction R00480 (AXG55_12160, AXG55_12405, AXG55_07200), as in step 1 of reaction sequence 1.
Step 2: 4-Phospho-L-aspartate <=> L-Aspartate 4-semialdehyde. Reaction R02291 (AXG55_09465), as in step 2 of reaction sequence 1.
Step 3: L-Aspartate 4-semialdehyde <=> L-Homoserine. L-Homoserine + NAD+ <=> L-Aspartate 4-semialdehyde + NADH + H+ (R01773, EC 1.1.1.3). Catalysed by bifunctional aspartokinase / homoserine dehydrogenase 1: AXG55_07200. Alternatively: L-Homoserine + NADP+ <=> L-Aspartate 4-semialdehyde + NADPH + H+ (R01775, EC 1.1.1.3). Catalysed by bifunctional aspartokinase / homoserine dehydrogenase 1: AXG55_07200.
Step 4: L-Homoserine <=> O-Phospho-L-homoserine. ATP + L-Homoserine <=> ADP + O-Phospho-L-homoserine (R01771, EC 2.7.1.39). Catalysed by homoserine kinase: AXG55_07205.
Step 5: O-Phospho-L-homoserine <=> L-Threonine. O-Phospho-L-homoserine + H2O <=> L-Threonine + Orthophosphate (R01466, EC 4.2.3.1). Catalysed by threonine synthase: AXG55_07210.

Reaction sequence 3
Step 1: 3-Methyl-2-oxobutanoic acid + Acetyl-CoA <=> alpha-Isopropylmalate. alpha-Isopropylmalate + CoA <=> Acetyl-CoA + 3-Methyl-2-oxobutanoic acid + H2O (R01213, EC 2.3.3.13). Catalysed by 2-isopropylmalate synthase: AXG55_10430.
Step 2: alpha-Isopropylmalate <=> (2R,3S)-3-Isopropylmalate. alpha-Isopropylmalate <=> 2-Isopropylmaleate + H2O (R03968, EC 4.2.1.33). Catalysed by 3-isopropylmalate/(R)-2-methylmalate dehydratase large subunit: AXG55_10435; 3-isopropylmalate/(R)-2-methylmalate dehydratase small subunit: AXG55_10440. Then: (2R,3S)-3-Isopropylmalate <=> 2-Isopropylmaleate + H2O (R04001, EC 4.2.1.33). Catalysed by 3-isopropylmalate/(R)-2-methylmalate dehydratase large subunit: AXG55_10435; 3-isopropylmalate/(R)-2-methylmalate dehydratase small subunit: AXG55_10440.
Step 3: (2R,3S)-3-Isopropylmalate => 4-Methyl-2-oxopentanoate. (2R,3S)-3-Isopropylmalate + NAD+ <=> (2S)-2-Isopropyl-3-oxosuccinate + NADH + H+ (R04426, EC 1.1.1.85). Catalysed by 3-isopropylmalate dehydrogenase: AXG55_10445. Then: 4-Methyl-2-oxopentanoate + CO2 <=> (2S)-2-Isopropyl-3-oxosuccinate (R01652). Non-enzymatic.

Reaction sequence 4
Step 1: Dimethylallyl diphosphate + Isopentenyl diphosphate <=> Geranyl diphosphate. Dimethylallyl diphosphate + Isopentenyl diphosphate <=> Diphosphate + Geranyl diphosphate (R01658, EC 2.5.1.1). Catalysed by geranylgeranyl diphosphate synthase, type II: AXG55_09765.
Step 2: Geranyl diphosphate + Isopentenyl diphosphate <=> trans,trans-Farnesyl diphosphate. Geranyl diphosphate + Isopentenyl diphosphate <=> Diphosphate + trans,trans-Farnesyl diphosphate (R02003, EC 2.5.1.10). Catalysed by geranylgeranyl diphosphate synthase, type II: AXG55_09765.
Step 3: trans,trans-Farnesyl diphosphate + Isopentenyl diphosphate <=> Geranylgeranyl diphosphate. trans,trans-Farnesyl diphosphate + Isopentenyl diphosphate <=> Diphosphate + Geranylgeranyl diphosphate (R02061, EC 2.5.1.29). Catalysed by geranylgeranyl diphosphate synthase, type II: AXG55_09765.

Reaction sequence 5 (genes listed for only part of it)
Step 1: L-Glutamate <=> L-Glutamyl-tRNA(Glu). tRNA(Glu) + L-Glutamate + ATP <=> L-Glutamyl-tRNA(Glu) + Diphosphate + AMP (R05578, EC 6.1.1.17). Catalysed by glutamyl-tRNA synthetase: AXG55_07825.
Step 2: L-Glutamyl-tRNA(Glu) <=> (S)-4-Amino-5-oxopentanoate. L-Glutamyl-tRNA(Glu) + NADPH + H+ <=> (S)-4-Amino-5-oxopentanoate + tRNA(Glu) + NADP+ (R04109, EC 1.2.1.70). Catalysed by glutamyl-tRNA reductase: AXG55_08980.
Step 3: (S)-4-Amino-5-oxopentanoate <=> 5-Aminolevulinate. 5-Aminolevulinate <=> (S)-4-Amino-5-oxopentanoate (R02272, EC 5.4.3.8). Catalysed by glutamate-1-semialdehyde 2,1-aminomutase: AXG55_08205.
Step 4: 5-Aminolevulinate <=> Porphobilinogen. 2 5-Aminolevulinate <=> Porphobilinogen + 2 H2O (R00036, EC 4.2.1.24). Catalysed by porphobilinogen synthase: AXG55_06520.
Step 5: Porphobilinogen <=> Hydroxymethylbilane. 4 Porphobilinogen + H2O <=> Hydroxymethylbilane + 4 Ammonia (R00084, EC 2.5.1.61). Catalysed by hydroxymethylbilane synthase: AXG55_08975.
Step 6: Hydroxymethylbilane <=> Uroporphyrinogen III. Reaction R03165. No gene is listed for this step.
Step 7: Uroporphyrinogen III <=> Coproporphyrinogen III. Uroporphyrinogen III <=> Coproporphyrinogen III + 4 CO2 (R03197, EC 4.1.1.37). Catalysed by uroporphyrinogen decarboxylase: AXG55_09545.
Step 8: Coproporphyrinogen III <=> Protoporphyrinogen IX. Coproporphyrinogen III + Oxygen <=> Protoporphyrinogen IX + 2 CO2 + 2 H2O (R03220, EC 1.3.3.3). Catalysed by coproporphyrinogen III oxidase: AXG55_04520.
Step 9: Protoporphyrinogen IX <=> Protoporphyrin. Protoporphyrinogen IX + 3 Oxygen <=> Protoporphyrin + 3 Hydrogen peroxide (R03222, EC 1.3.3.4). Catalysed by protoporphyrinogen/coproporphyrinogen III oxidase: AXG55_07255.
Step 10: Protoporphyrin <=> Heme. Protoporphyrin + Fe2+ <=> Heme + 2 H+ (R00310, EC 4.98.1.1). Catalysed by protoporphyrin/coproporphyrin ferrochelatase: AXG55_06555.

Reaction sequence 6 (genes listed for only part of it)
Step 1: GTP <=> 2,5-Diamino-6-(5-phospho-D-ribosylamino)pyrimidin-4(3H)-one. GTP + 4 H2O <=> Formate + 2,5-Diamino-6-(5-phospho-D-ribosylamino)pyrimidin-4(3H)-one + 2 Orthophosphate (R00425, EC 3.5.4.25). Catalysed by 3,4-dihydroxy 2-butanone 4-phosphate synthase / GTP cyclohydrolase II: AXG55_10290.
Step 2: 2,5-Diamino-6-(5-phospho-D-ribosylamino)pyrimidin-4(3H)-one <=> 5-Amino-6-(5'-phosphoribosylamino)uracil. 2,5-Diamino-6-(5-phospho-D-ribosylamino)pyrimidin-4(3H)-one + H2O <=> 5-Amino-6-(5'-phosphoribosylamino)uracil + Ammonia (R03459, EC 3.5.4.26). Catalysed by diaminohydroxyphosphoribosylaminopyrimidine deaminase / 5-amino-6-(5-phosphoribosylamino)uracil reductase: AXG55_11390.
Step 3: 5-Amino-6-(5'-phosphoribosylamino)uracil <=> 5-Amino-6-(5'-phospho-D-ribitylamino)uracil. 5-Amino-6-(5'-phospho-D-ribitylamino)uracil + NADP+ <=> 5-Amino-6-(5'-phosphoribosylamino)uracil + NADPH + H+ (R03458, EC 1.1.1.193). Catalysed by diaminohydroxyphosphoribosylaminopyrimidine deaminase / 5-amino-6-(5-phosphoribosylamino)uracil reductase: AXG55_11390.
Step 4: 5-Amino-6-(5'-phospho-D-ribitylamino)uracil <=> 5-Amino-6-(1-D-ribitylamino)uracil. Reaction R07280. No gene is listed for this step.
Step 5: New starting compound: D-Ribulose 5-phosphate <=> L-3,4-Dihydroxybutan-2-one 4-phosphate. D-Ribulose 5-phosphate <=> L-3,4-Dihydroxybutan-2-one 4-phosphate + Formate (R07281, EC 4.1.99.12). Catalysed by 3,4-dihydroxy 2-butanone 4-phosphate synthase / GTP cyclohydrolase II: AXG55_10290.
Step 6: 5-Amino-6-(1-D-ribitylamino)uracil + L-3,4-Dihydroxybutan-2-one 4-phosphate <=> 6,7-Dimethyl-8-(D-ribityl)lumazine. 5-Amino-6-(1-D-ribitylamino)uracil + L-3,4-Dihydroxybutan-2-one 4-phosphate <=> 6,7-Dimethyl-8-(D-ribityl)lumazine + 2 H2O + Orthophosphate (R04457, EC 2.5.1.78). Catalysed by 6,7-dimethyl-8-ribityllumazine synthase: AXG55_00635.
Step 7: 6,7-Dimethyl-8-(D-ribityl)lumazine <=> Riboflavin. 2 6,7-Dimethyl-8-(D-ribityl)lumazine <=> Riboflavin + 5-Amino-6-(1-D-ribitylamino)uracil (R00066, EC 2.5.1.9). Catalysed by riboflavin synthase: AXG55_03300.
Step 8: Riboflavin <=> FMN. ATP + Riboflavin <=> ADP + FMN (R00549, EC 2.7.1.26). Catalysed by riboflavin kinase / FMN adenylyltransferase: AXG55_00775.
Step 9: FMN <=> FAD. ATP + FMN <=> Diphosphate + FAD (R00161, EC 2.7.7.2). Catalysed by riboflavin kinase / FMN adenylyltransferase: AXG55_00775.

Reaction sequence 7 (genes listed for only part of it)
Step 1: Chorismate <=> Isochorismate (R01717, EC 5.4.4.2). Catalysed by menaquinone-specific isochorismate synthase: AXG55_14015.
Step 2: Isochorismate <=> 2-Succinyl-5-enolpyruvyl-6-hydroxy-3-cyclohexene-1-carboxylate. Isochorismate + 2-Oxoglutarate <=> 2-Succinyl-5-enolpyruvyl-6-hydroxy-3-cyclohexene-1-carboxylate + CO2 (R08165, EC 2.2.1.9). Catalysed by 2-succinyl-5-enolpyruvyl-6-hydroxy-3-cyclohexene-1-carboxylate synthase: AXG55_13645.
Step 3: 2-Succinyl-5-enolpyruvyl-6-hydroxy-3-cyclohexene-1-carboxylate <=> (1R,6R)-6-Hydroxy-2-succinylcyclohexa-2,4-diene-1-carboxylate. 2-Succinyl-5-enolpyruvyl-6-hydroxy-3-cyclohexene-1-carboxylate <=> (1R,6R)-6-Hydroxy-2-succinylcyclohexa-2,4-diene-1-carboxylate + Pyruvate (R08166, EC 4.2.99.20). Catalysed by 2-succinyl-6-hydroxy-2,4-cyclohexadiene-1-carboxylate synthase: AXG55_00745.
Step 4: (1R,6R)-6-Hydroxy-2-succinylcyclohexa-2,4-diene-1-carboxylate <=> 2-Succinylbenzoate. Reaction R04031. No gene is listed for this step.
Step 5: 2-Succinylbenzoate <=> 2-Succinylbenzoyl-CoA. ATP + 2-Succinylbenzoate + CoA <=> AMP + Diphosphate + 2-Succinylbenzoyl-CoA (R04030, EC 6.2.1.26). Catalysed by o-succinylbenzoate---CoA ligase: AXG55_13890.
Step 6: 2-Succinylbenzoyl-CoA <=> 1,4-Dihydroxy-2-naphthoyl-CoA. 2-Succinylbenzoyl-CoA <=> 1,4-Dihydroxy-2-naphthoyl-CoA + H2O (R07263, EC 4.1.3.36). Catalysed by naphthoate synthase: AXG55_13910.
Step 7: 1,4-Dihydroxy-2-naphthoyl-CoA <=> 1,4-Dihydroxy-2-naphthoate. Reaction R07262. No gene is listed for this step.
Step 8: 1,4-Dihydroxy-2-naphthoate + all-trans-Polyprenyl diphosphate <=> Demethylmenaquinol. all-trans-Polyprenyl diphosphate + 1,4-Dihydroxy-2-naphthoate <=> Demethylmenaquinol + Diphosphate + CO2 (R10757, EC 2.5.1.74). Catalysed by 1,4-dihydroxy-2-naphthoate polyprenyltransferase: AXG55_13905.
Step 9: Demethylmenaquinol <=> Menaquinol. Demethylmenaquinol + S-Adenosyl-L-methionine <=> Menaquinol + S-Adenosyl-L-homocysteine (R09736, EC 2.1.1.163). Catalysed by demethylmenaquinone methyltransferase / 2-methoxy-6-polyprenyl-1,4-benzoquinol methylase: AXG55_05240, AXG55_10540.

Reaction sequence 8 (genes listed for only part of it)
Step 1: Phosphoenolpyruvate + D-Erythrose 4-phosphate <=> 2-Dehydro-3-deoxy-D-arabino-heptonate 7-phosphate. Phosphoenolpyruvate + D-Erythrose 4-phosphate + H2O <=> 2-Dehydro-3-deoxy-D-arabino-heptonate 7-phosphate + Orthophosphate (R01826, EC 2.5.1.54). Catalysed by 3-deoxy-7-phosphoheptulonate synthase: AXG55_06750.
Step 2: 2-Dehydro-3-deoxy-D-arabino-heptonate 7-phosphate <=> 3-Dehydroquinate. 2-Dehydro-3-deoxy-D-arabino-heptonate 7-phosphate <=> 3-Dehydroquinate + Orthophosphate (R03083, EC 4.2.3.4). Catalysed by 3-dehydroquinate synthase: AXG55_06795.
Step 3: 3-Dehydroquinate <=> 3-Dehydroshikimate. 3-Dehydroquinate <=> 3-Dehydroshikimate + H2O (R03084, EC 4.2.1.10). Catalysed by 3-dehydroquinate dehydratase II: AXG55_03055.
Step 4: 3-Dehydroshikimate <=> Shikimate. Reaction R02413. No gene is listed for this step.
Step 5: Shikimate <=> Shikimate 3-phosphate. ATP + Shikimate <=> ADP + Shikimate 3-phosphate (R02412, EC 2.7.1.71). Catalysed by shikimate kinase: AXG55_04715.
Step 6: Shikimate 3-phosphate <=> 5-O-(1-Carboxyvinyl)-3-phosphoshikimate. Phosphoenolpyruvate + Shikimate 3-phosphate <=> Orthophosphate + 5-O-(1-Carboxyvinyl)-3-phosphoshikimate (R03460, EC 2.5.1.19). Catalysed by 3-phosphoshikimate 1-carboxyvinyltransferase: AXG55_06785.
Step 7: 5-O-(1-Carboxyvinyl)-3-phosphoshikimate <=> Chorismate. 5-O-(1-Carboxyvinyl)-3-phosphoshikimate <=> Chorismate + Orthophosphate (R01714, EC 4.2.3.5). Catalysed by chorismate synthase: AXG55_06790.

Reaction sequence 9 (genes listed for only part of it)
Step 1: Acetyl-CoA + Oxaloacetate <=> Citrate. Citrate + CoA <=> Acetyl-CoA + H2O + Oxaloacetate (R00351, EC 2.3.3.1). Catalysed by citrate synthase: AXG55_00075, AXG55_12820.
Step 2: Citrate <=> cis-Aconitate. Citrate <=> cis-Aconitate + H2O (R01325, EC 4.2.1.3). Catalysed by aconitate hydratase: AXG55_01135.
Step 3: cis-Aconitate <=> Isocitrate. Isocitrate <=> cis-Aconitate + H2O (R01900, EC 4.2.1.3). Catalysed by aconitate hydratase: AXG55_01135.
Step 4: Isocitrate <=> Glyoxylate. Reaction R00479. No gene is listed for this step.
Step 5: Acetyl-CoA + Glyoxylate => (S)-Malate. Reaction R00472 or R00473 then R10612. No gene is listed for this step.
Step 6: (S)-Malate <=> Oxaloacetate. (S)-Malate + NAD+ <=> Oxaloacetate + NADH + H+ (R00342, EC 1.1.1.37). Catalysed by malate dehydrogenase: AXG55_05235.

Reaction sequence 10 (genes listed for only part of it)
Step 1: Acetyl-CoA <=> Acetoacetyl-CoA. 2 Acetyl-CoA <=> CoA + Acetoacetyl-CoA (R00238, EC 2.3.1.16, 2.3.1.9). Catalysed by acetyl-CoA C-acetyltransferase: AXG55_03740, AXG55_06215; acetyl-CoA acyltransferase: AXG55_02755.
Step 2: Acetoacetyl-CoA + Acetyl-CoA <=> (S)-3-Hydroxy-3-methylglutaryl-CoA. Reaction R01978. No gene is listed for this step.
Step 3: (S)-3-Hydroxy-3-methylglutaryl-CoA <=> (R)-Mevalonate. Reaction R02082. No gene is listed for this step.
Step 4: (R)-Mevalonate <=> (R)-5-Phosphomevalonate. ATP + (R)-Mevalonate <=> ADP + (R)-5-Phosphomevalonate (R02245, EC 2.7.1.36). Catalysed by mevalonate kinase: AXG55_03860, AXG55_03870.
Step 5: (R)-5-Phosphomevalonate <=> (R)-5-Diphosphomevalonate. Reaction R03245. No gene is listed for this step.
Step 6: (R)-5-Diphosphomevalonate <=> Isopentenyl diphosphate. ATP + (R)-5-Diphosphomevalonate <=> ADP + Orthophosphate + Isopentenyl diphosphate + CO2 (R01121, EC 4.1.1.33). Catalysed by diphosphomevalonate decarboxylase: AXG55_03865.
Step 7: Isopentenyl diphosphate <=> Dimethylallyl diphosphate (R01123, EC 5.3.3.2). Catalysed by isopentenyl-diphosphate Delta-isomerase: AXG55_03880.

Reaction sequence 11 (genes listed for only part of it)
Step 1: L-Valine <=> 3-Methyl-2-oxobutanoic acid. L-Valine + 2-Oxoglutarate <=> 3-Methyl-2-oxobutanoic acid + L-Glutamate (R01214, EC 2.6.1.42). Catalysed by branched-chain amino acid aminotransferase: AXG55_02795, AXG55_05640.
Step 2: 3-Methyl-2-oxobutanoic acid <=> 2-Dehydropantoate. 5,10-Methylenetetrahydrofolate + 3-Methyl-2-oxobutanoic acid + H2O <=> Tetrahydrofolate + 2-Dehydropantoate (R01226, EC 2.1.2.11). Catalysed by 3-methyl-2-oxobutanoate hydroxymethyltransferase: AXG55_03015.
Step 3: 2-Dehydropantoate <=> (R)-Pantoate. Reaction R02472. No gene is listed for this step.
Step 4: New starting compound: L-Aspartate <=> beta-Alanine. Reaction R00489. No gene is listed for this step.
Step 5: (R)-Pantoate + beta-Alanine <=> Pantothenate. ATP + (R)-Pantoate + beta-Alanine <=> AMP + Diphosphate + Pantothenate (R02473, EC 6.3.2.1). Catalysed by pantoate--beta-alanine ligase: AXG55_04170.

Reaction sequence 12 (genes listed for only part of it)
Step 1: D-Glucose 1-phosphate <=> dTDP-glucose. dTTP + D-Glucose 1-phosphate <=> Diphosphate + dTDP-glucose (R02328, EC 2.7.7.24). Catalysed by glucose-1-phosphate thymidylyltransferase: AXG55_10550.
Step 2: dTDP-glucose <=> dTDP-4-oxo-6-deoxy-D-glucose. dTDP-glucose <=> dTDP-4-oxo-6-deoxy-D-glucose + H2O (R06513, EC 4.2.1.46). Catalysed by dTDP-glucose 4,6-dehydratase: AXG55_10545.
Step 3: dTDP-4-oxo-6-deoxy-D-glucose <=> dTDP-4-dehydro-beta-L-rhamnose (R06514, EC 5.1.3.13). Catalysed by dTDP-4-dehydrorhamnose 3,5-epimerase: AXG55_12015.
Step 4: dTDP-4-dehydro-beta-L-rhamnose <=> dTDP-L-rhamnose. Reaction R02777. No gene is listed for this step.

Reaction sequence 13 (genes listed for only part of it)
Step 1: Ammonia <=> L-Glutamine. ATP + L-Glutamate + Ammonia <=> ADP + Orthophosphate + L-Glutamine (R00253, EC 6.3.1.2). Catalysed by glutamine synthetase: AXG55_09315.
Step 2: L-Glutamine <=> Carbamoyl phosphate. Reaction R00575. No gene is listed for this step.
Step 3: Carbamoyl phosphate <=> L-Citrulline. Reaction R01398. No gene is listed for this step.
Step 4: L-Citrulline <=> N-(L-Arginino)succinate. ATP + L-Citrulline + L-Aspartate <=> AMP + Diphosphate + N-(L-Arginino)succinate (R01954, EC 6.3.4.5). Catalysed by argininosuccinate synthase: AXG55_09285.
Step 5: N-(L-Arginino)succinate <=> L-Arginine. Reaction R01086. No gene is listed for this step.
Step 6: L-Arginine <=> CO2 + Ammonia. L-Arginine + 2 H2O <=> L-Ornithine + CO2 + 2 Ammonia (R13308, EC 3.5.3.27). Catalysed by arginine dihydrolase: AXG55_05010.

Further reactions
* trans,trans-Farnesyl diphosphate <=> Presqualene diphosphate. 2 trans,trans-Farnesyl diphosphate <=> Diphosphate + Presqualene diphosphate (R00702, EC 2.5.1.21). Catalysed by farnesyl-diphosphate farnesyltransferase: AXG55_02925.
* Presqualene diphosphate <=> Squalene. Presqualene diphosphate + NADPH + H+ <=> Diphosphate + Squalene + NADP+ (R02872, EC 2.5.1.21). Catalysed by farnesyl-diphosphate farnesyltransferase: AXG55_02925.
* 3-Oxo-OPC8-CoA <=> OPC6-CoA. OPC6-CoA + Acetyl-CoA <=> CoA + 3-Oxo-OPC8-CoA (R07891, EC 2.3.1.16). Catalysed by acetyl-CoA acyltransferase: AXG55_02755.
* 3-Oxo-OPC6-CoA <=> OPC4-CoA. OPC4-CoA + Acetyl-CoA <=> CoA + 3-Oxo-OPC6-CoA (R07895, EC 2.3.1.16). Catalysed by acetyl-CoA acyltransferase: AXG55_02755.
* 3-Oxo-OPC4-CoA <=> (+)-7-Isojasmonic acid CoA. (+)-7-Isojasmonic acid CoA + Acetyl-CoA <=> CoA + 3-Oxo-OPC4-CoA (R07899, EC 2.3.1.16). Catalysed by acetyl-CoA acyltransferase: AXG55_02755.
* 15-cis-Phytoene <=> all-trans-Phytofluene. 15-cis-Phytoene + Acceptor <=> all-trans-Phytofluene + Reduced acceptor (R09692, EC 1.3.99.28, 1.3.99.29, 1.3.99.31). Catalysed by phytoene desaturase: AXG55_09150.
* all-trans-Phytofluene <=> all-trans-zeta-Carotene. all-trans-Phytofluene + Acceptor <=> all-trans-zeta-Carotene + Reduced acceptor (R04787, EC 1.3.99.28, 1.3.99.29, 1.3.99.31). Catalysed by phytoene desaturase: AXG55_09150.
* all-trans-zeta-Carotene <=> all-trans-Neurosporene. all-trans-zeta-Carotene + Reduced acceptor + Oxygen <=> all-trans-Neurosporene + 2 H2O + Acceptor (R04798, EC 1.3.99.26, 1.3.99.28, 1.3.99.31). Catalysed by phytoene desaturase: AXG55_09150.
* all-trans-Neurosporene <=> Lycopene. all-trans-Neurosporene + Reduced acceptor + Oxygen <=> Lycopene + Acceptor + 2 H2O (R04800, EC 1.3.99.26, 1.3.99.31). Catalysed by phytoene desaturase: AXG55_09150.
* (S)-3-Hydroxy-3-methylglutaryl-CoA <=> (R)-Mevalonate. (R)-Mevalonate + CoA + 2 NAD+ <=> (S)-3-Hydroxy-3-methylglutaryl-CoA + 2 NADH + 2 H+ (R02081, EC 1.1.1.88). Catalysed by hydroxymethylglutaryl-CoA reductase: AXG55_03875.
* (R)-2,3-Dihydroxy-3-methylbutanoate <=> 3-Methyl-2-oxobutanoic acid. (R)-2,3-Dihydroxy-3-methylbutanoate <=> 3-Methyl-2-oxobutanoic acid + H2O (R04441, EC 4.2.1.9). Catalysed by dihydroxy-acid dehydratase: AXG55_04040.
* (R)-2,3-Dihydroxy-3-methylpentanoate <=> (S)-3-Methyl-2-oxopentanoic acid. (R)-2,3-Dihydroxy-3-methylpentanoate <=> (S)-3-Methyl-2-oxopentanoic acid + H2O (R05070, EC 4.2.1.9). Catalysed by dihydroxy-acid dehydratase: AXG55_04040.
* (S)-3-Methyl-2-oxopentanoic acid <=> L-Isoleucine. L-Isoleucine + 2-Oxoglutarate <=> (S)-3-Methyl-2-oxopentanoic acid + L-Glutamate (R02199, EC 2.6.1.42). Catalysed by branched-chain amino acid aminotransferase: AXG55_02795, AXG55_05640.
* N-(5'-Phospho-D-1'-ribulosylformimino)-5-amino-1-(5''-phospho-D-ribosyl)-4-imidazolecarboxamide <=> D-erythro-1-(Imidazol-4-yl)glycerol 3-phosphate. N-(5'-Phospho-D-1'-ribulosylformimino)-5-amino-1-(5''-phospho-D-ribosyl)-4-imidazolecarboxamide + L-Glutamine <=> D-erythro-1-(Imidazol-4-yl)glycerol 3-phosphate + 1-(5'-Phosphoribosyl)-5-amino-4-imidazolecarboxamide + L-Glutamate (R04558, EC 4.3.2.10). Catalysed by imidazole glycerol-phosphate synthase subunit HisF: AXG55_11870; imidazole glycerol-phosphate synthase subunit HisH: AXG55_11875.
* L-Histidinol phosphate <=> L-Histidinol. L-Histidinol phosphate + H2O <=> L-Histidinol + Orthophosphate (R03013, EC 3.1.3.15). Catalysed by histidinol-phosphatase: AXG55_01495.
* 2-Phosphoglycolate <=> Glycolate. 2-Phosphoglycolate + H2O <=> Glycolate + Orthophosphate (R01334, EC 3.1.3.18). Catalysed by phosphoglycolate phosphatase: AXG55_11950, AXG55_14100.
* Glycine <=> L-Serine. 5,10-Methylenetetrahydrofolate + Glycine + H2O <=> Tetrahydrofolate + L-Serine (R00945, EC 2.1.2.1). Catalysed by glycine hydroxymethyltransferase: glyA (AXG55_03290).
* Glycine <=> Ammonia. Glycine + Tetrahydrofolate + NAD+ <=> 5,10-Methylenetetrahydrofolate + Ammonia + CO2 + NADH + H+ (R01221, EC 1.4.1.27). Catalysed by glycine cleavage system P protein (glycine dehydrogenase) subunit 1: AXG55_13925; glycine cleavage system P protein (glycine dehydrogenase) subunit 2: AXG55_13920; dihydrolipoyl dehydrogenase: AXG55_06265; glycine cleavage system T protein (aminomethyltransferase): AXG55_13515, AXG55_13935; glycine cleavage system H protein: AXG55_13930.
* 2-Polyprenyl-6-hydroxyphenol <=> 2-Polyprenyl-6-methoxyphenol. 2-Polyprenyl-6-hydroxyphenol + S-Adenosyl-L-methionine <=> 2-Polyprenyl-6-methoxyphenol + S-Adenosyl-L-homocysteine (R08769, EC 2.1.1.222). Catalysed by 2-polyprenyl-6-hydroxyphenyl methylase / 3-demethylubiquinone-9 3-methyltransferase: AXG55_00835.
* 2-Methoxy-6-all-trans-polyprenyl-1,4-benzoquinol <=> 5-Methoxy-2-methyl-3-(all-trans-polyprenyl)benzene-1,4-diol. S-Adenosyl-L-methionine + 2-Methoxy-6-all-trans-polyprenyl-1,4-benzoquinol <=> S-Adenosyl-L-homocysteine + 5-Methoxy-2-methyl-3-(all-trans-polyprenyl)benzene-1,4-diol (R09737, EC 2.1.1.201). Catalysed by demethylmenaquinone methyltransferase / 2-methoxy-6-polyprenyl-1,4-benzoquinol methylase: AXG55_05240, AXG55_10540.
* 3-Demethylubiquinol <=> Ubiquinol. S-Adenosyl-L-methionine + 3-Demethylubiquinol <=> S-Adenosyl-L-homocysteine + Ubiquinol (R12657, EC 2.1.1.64). Catalysed by 2-polyprenyl-6-hydroxyphenyl methylase / 3-demethylubiquinone-9 3-methyltransferase: AXG55_00835.
* D-Fructose 6-phosphate <=> D-Mannose 6-phosphate. D-Mannose 6-phosphate <=> D-Fructose 6-phosphate (R00772, EC 5.3.1.8). Catalysed by mannose-6-phosphate isomerase: AXG55_03065.
* D-Mannose 1-phosphate <=> GDP-mannose. GTP + D-Mannose 1-phosphate <=> Diphosphate + GDP-mannose (R00885, EC 2.7.7.13). Catalysed by mannose-1-phosphate guanylyltransferase: AXG55_09540.
* Anthraniloyl-CoA <=> 2-Methylquinolin-4-ol. Anthraniloyl-CoA + 2 Malonyl-CoA <=> 2-Methylquinolin-4-ol + 3 CO2 + 3 CoA (R12049, EC 2.3.1.-). Catalysed by acyl carrier protein: AXG55_03280.
* L-Methionine <=> S-Adenosyl-L-methionine. Orthophosphate + Diphosphate + S-Adenosyl-L-methionine <=> ATP + L-Methionine + H2O (R00177, EC 2.5.1.6). Catalysed by S-adenosylmethionine synthetase: AXG55_00760.
* L-Tryptophan <=> Tryptamine. L-Tryptophan <=> Tryptamine + CO2 (R00685, EC 4.1.1.105, 4.1.1.28). Catalysed by aromatic-L-amino-acid/L-tryptophan decarboxylase: AXG55_04750.
* ADP-glucose <=> Amylose. ADP-glucose + Amylose <=> ADP + Amylose (R02421, EC 2.4.1.21). Catalysed by starch synthase: AXG55_12360.
* Chorismate <=> Anthranilate. Chorismate + Ammonia <=> Anthranilate + Pyruvate + H2O (R00985, EC 4.1.3.27). Catalysed by anthranilate synthase component II: AXG55_02170.
* Chorismate <=> Anthranilate. Chorismate + L-Glutamine <=> Anthranilate + Pyruvate + L-Glutamate (R00986, EC 4.1.3.27). Catalysed by anthranilate synthase component II: AXG55_02170.
* Anthranilate <=> N-(5-Phospho-D-ribosyl)anthranilate. N-(5-Phospho-D-ribosyl)anthranilate + Diphosphate <=> Anthranilate + 5-Phospho-alpha-D-ribose 1-diphosphate (R01073, EC 2.4.2.18). Catalysed by anthranilate phosphoribosyltransferase: AXG55_10970.
* Phenylpyruvate <=> L-Phenylalanine. L-Phenylalanine + 2-Oxoglutarate <=> Phenylpyruvate + L-Glutamate (R00694, EC 2.6.1.1). Catalysed by aspartate aminotransferase: AXG55_11010; aspartate aminotransferase: AXG55_09690.
* O-Acetyl-L-serine + Hydrogen sulfide <=> L-Cysteine. O-Acetyl-L-serine + Hydrogen sulfide <=> L-Cysteine + Acetate (R00897, EC 2.5.1.47). Catalysed by cysteine synthase: AXG55_11805.
* L-Glutamate + L-Cysteine => gamma-L-Glutamyl-L-cysteine. ATP + L-Glutamate + L-Cysteine <=> ADP + Orthophosphate + gamma-L-Glutamyl-L-cysteine (R00894, EC 6.3.2.2). Catalysed by glutamate---cysteine ligase: AXG55_07970.
* L-Histidine => Hercynine. L-Histidine + 3 S-Adenosyl-L-methionine + H+ <=> Hercynine + 3 S-Adenosyl-L-homocysteine (R01169, EC 2.1.1.44). Catalysed by L-histidine Nalpha-methyltransferase: AXG55_06970.
* trans,trans-Farnesyl diphosphate <=> di-trans,poly-cis-Undecaprenyl diphosphate. trans,trans-Farnesyl diphosphate + 8 Isopentenyl diphosphate <=> di-trans,poly-cis-Undecaprenyl diphosphate + 8 Diphosphate (R06447, EC 2.5.1.31). Catalysed by undecaprenyl diphosphate synthase: AXG55_09445.
* trans,trans-Farnesyl diphosphate <=> all-trans-Octaprenyl diphosphate. trans,trans-Farnesyl diphosphate + 5 Isopentenyl diphosphate <=> all-trans-Octaprenyl diphosphate + 5 Diphosphate (R09248, EC 2.5.1.90). Catalysed by octaprenyl-diphosphate synthase: AXG55_09140, AXG55_14330.
* Acyl-carrier protein + Malonyl-CoA <=> Malonyl-[acyl-carrier protein]. Malonyl-CoA + Acyl-carrier protein <=> CoA + Malonyl-[acyl-carrier protein] (R01626, EC 2.3.1.39). Catalysed by [acyl-carrier-protein] S-malonyltransferase: AXG55_03160.
* Acetyl-CoA <=> Malonyl-CoA. ATP + Acetyl-CoA + HCO3- <=> ADP + Orthophosphate + Malonyl-CoA (R00742, EC 6.4.1.2). Catalysed by acetyl-CoA carboxylase, biotin carboxylase subunit: AXG55_07310, AXG55_12660; acetyl-CoA carboxylase carboxyl transferase subunit alpha: AXG55_00070; acetyl-CoA carboxylase carboxyl transferase subunit beta: AXG55_01360; acetyl-CoA carboxylase biotin carboxyl carrier protein: AXG55_07315.
* Acetaldehyde <=> Acetate. Acetaldehyde + NAD+ + H2O <=> Acetate + NADH + H+ (R00710, EC 1.2.1.3). Catalysed by aldehyde dehydrogenase (NAD+): AXG55_06150.
* Acetate <=> Acetyl-CoA. ATP + Acetate + CoA <=> AMP + Diphosphate + Acetyl-CoA (R00235, EC 6.2.1.1). Catalysed by acetyl-CoA synthetase: AXG55_02650.
* Propanoyl-CoA + Acetyl-CoA <=> 2-Methylacetoacetyl-CoA. Propanoyl-CoA + Acetyl-CoA <=> CoA + 2-Methylacetoacetyl-CoA (R00927, EC 2.3.1.16). Catalysed by acetyl-CoA acyltransferase: AXG55_02755.
* Acetaldehyde <=> Acetate. Acetaldehyde + NADP+ + H2O <=> Acetate + NADPH + H+ (R00711, EC 1.2.1.-). Catalysed by aldehyde dehydrogenase: AXG55_01540.
* Malonyl-CoA <=> Dodecanoyl-[acyl-carrier protein]. Malonyl-CoA + Acetyl-CoA <=> Dodecanoyl-[acyl-carrier protein] (R11671). Catalysed by 3-oxoacyl-[acyl-carrier protein] reductase: AXG55_13225, AXG55_14510; enoyl-[acyl-carrier protein] reductase I: AXG55_06110; [acyl-carrier-protein] S-malonyltransferase: AXG55_03160.
* L-Aspartate <=> Oxaloacetate. L-Aspartate + 2-Oxoglutarate <=> Oxaloacetate + L-Glutamate (R00355, EC 2.6.1.1). Catalysed by aspartate aminotransferase: AXG55_11010; aspartate aminotransferase: AXG55_09690.

The pathway described above: Biosynthesis of secondary metabolites - Silvanigrella aquatica
KEGG pathway saqi01110
Class: Pathway map
